MetaCyc:L-citrulline biosynthesis in an organism or community that the file does not name
Subsystem of Model Exported from COBRA Toolbox (emilpaulitz/PCM), a genome-scale metabolic model of an organism or community that the file does not name. It holds 10 reactions and 5 genes.

- H2O, water + Glutamine => Glutamate + Ammonia in the chloroplast. L-glutamine amidohydrolase (EC 1.4.7.1, 2.6.1.85, 6.3.4.2, 6.3.5.5), encoded by ATTul_0_2G28140.
- Glutamate + L-glutamic => alpha-Ketoglutarate, 2-Oxoglutarate + L-Ornithine + H+, proton in the chloroplast. L-ornithine:2-oxo-acid aminotransferase (reversible), no gene assigned. Evidence and GPR from Uniprot or BRENDA
- alpha-Ketoglutarate, 2-Oxoglutarate + L-Ornithine + H+, proton => Glutamate + L-glutamic in the chloroplast. L-ornithine:2-oxo-acid aminotransferase, no gene assigned. Evidence and GPR from Uniprot or BRENDA
- L-glutamic => H2O, water + H+, proton + (S)-1-pyrroline-5-carboxylate in the chloroplast. (spontaneous), no gene assigned.
- H2O, water + Glutamine => Glutamate + Ammonia in the chloroplast. L-glutamine amidohydrolase (EC 1.4.7.1, 2.6.1.85, 6.3.4.2, 6.3.5.5), encoded by ATTul_0_2G40030.
- H2O, water + Glutamine => Glutamate + Ammonia in the chloroplast. L-glutamine amidohydrolase (EC 1.4.7.1, 2.6.1.85, 6.3.4.2, 6.3.5.5), encoded by ATTul_0_5G12960.
- H2O, water + Glutamine => Glutamate + Ammonia in the chloroplast. L-glutamine amidohydrolase (EC 1.4.7.1, 2.6.1.85, 6.3.4.2, 6.3.5.5), encoded by ATTul_0_5G51990.
- H2O, water + H+, proton + (S)-1-pyrroline-5-carboxylate => L-glutamic in the chloroplast. (spontaneous) (reversible), no gene assigned.
- L-Ornithine + Carbamoyl phosphate => Orthophosphate + L-Citrulline in the chloroplast. Carbamoyl-phosphate:L-ornithine carbamoyltransferase (EC 2.1.3.3), encoded by ATTul_0_1G67800.
- Orthophosphate + L-Citrulline => L-Ornithine + Carbamoyl phosphate in the chloroplast. Carbamoyl-phosphate:L-ornithine carbamoyltransferase (reversible) (EC 2.1.3.3), encoded by ATTul_0_1G67800.

Genes: ATTul_0_2G28140, ATTul_0_2G40030, ATTul_0_5G12960, ATTul_0_5G51990, ATTul_0_1G67800